Reactions with no subsystem in an organism or community that the file does not name (part 57 of 453)
Subsystem of ATLASmodel_new (apachecolab/GEM-Generation-Pipeline), a genome-scale metabolic model of an organism or community that the file does not name. It holds 133845 reactions.

12280. R17525
   NADH|DPNH|Reducednicotinamide adenine dinucleotide| + Oxygen + H+ + Phenylacetyl-CoA <=> H2O + NAD+|NAD|Nicotinamideadenine dinucleotide|DPN|Diphosphopyridinenucleotide|Nadide| + 2-(1,2-Epoxy-1,2-dihydrophenyl)acetyl-CoA

12281. R6207
   NADH|DPNH|Reducednicotinamide adenine dinucleotide| + H+ + Styrene-cis-2,3-dihydrodiol <=> NAD+|NAD|Nicotinamideadenine dinucleotide|DPN|Diphosphopyridinenucleotide|Nadide| + cis-1,2-Dihydro-3-ethylcatechol

12282. R6208
   NADH|DPNH|Reducednicotinamide adenine dinucleotide| + H+ + 3-Vinylcatechol <=> NAD+|NAD|Nicotinamideadenine dinucleotide|DPN|Diphosphopyridinenucleotide|Nadide| + 3-Ethylcatechol

12283. R6210
   NAD+|NAD|Nicotinamideadenine dinucleotide|DPN|Diphosphopyridinenucleotide|Nadide| + Chlorophyllide <=> NADH|DPNH|Reducednicotinamide adenine dinucleotide| + H+ + Divinyl chlorophyllide a

12284. R6211
   NADH|DPNH|Reducednicotinamide adenine dinucleotide| + H+ + 7,4'-Dihydroxyflavone <=> NAD+|NAD|Nicotinamideadenine dinucleotide|DPN|Diphosphopyridinenucleotide|Nadide| + Liquiritigenin

12285. R6213
   NADH|DPNH|Reducednicotinamide adenine dinucleotide| + H+ + trans-Tetradec-2-enoyl-CoA <=> NAD+|NAD|Nicotinamideadenine dinucleotide|DPN|Diphosphopyridinenucleotide|Nadide| + Tetradecanoyl-CoA

12286. R9693
   Oxygen + Tetradecanoyl-CoA <=> Hydrogen peroxide|H2O2|Oxydol| + (E)-11-Tetradecenoyl-CoA

12287. R8594
   H2O + Oxygen + L-Kynurenine <=> Ammonia + Hydrogen peroxide|H2O2|Oxydol| + 4-(2-Aminophenyl)-2,4-dioxobutanoate

12288. R7136
   NADH|DPNH|Reducednicotinamide adenine dinucleotide| + Ammonia + H+ + 4-(2-Aminophenyl)-2,4-dioxobutanoate <=> H2O + NAD+|NAD|Nicotinamideadenine dinucleotide|DPN|Diphosphopyridinenucleotide|Nadide| + L-Kynurenine

12289. R6214
   NADH|DPNH|Reducednicotinamide adenine dinucleotide| + H+ + Ureidoacrylate <=> NAD+|NAD|Nicotinamideadenine dinucleotide|DPN|Diphosphopyridinenucleotide|Nadide| + 3-Ureidopropionate

12290. R6690
   NADPH + H+ + Ureidoacrylate <=> NADP+|NADP|Nicotinamideadenine dinucleotide phosphate|beta-Nicotinamideadenine dinucleotide phosphate|TPN|Triphosphopyridinenucleotide| + 3-Ureidopropionate

12291. R9694
   Oxygen + 3-Ureidopropionate <=> Hydrogen peroxide|H2O2|Oxydol| + Ureidoacrylate

12292. R18874
   2 NADPH + Oxygen + H+ + (Z)-3-Ureidoacrylate peracid <=> H2O + 2 NADP+|NADP|Nicotinamideadenine dinucleotide phosphate|beta-Nicotinamideadenine dinucleotide phosphate|TPN|Triphosphopyridinenucleotide| + Hydrogen peroxide|H2O2|Oxydol| + Ureidoacrylate

12293. R21568
   NADH|DPNH|Reducednicotinamide adenine dinucleotide| + Oxygen + H+ + 3-Ureidopropionate <=> 2 H2O + NAD+|NAD|Nicotinamideadenine dinucleotide|DPN|Diphosphopyridinenucleotide|Nadide| + Ureidoacrylate

12294. R129833
   H2O + Uracil <=> Ureidoacrylate

12295. R130342
   H2O + Ureidoacrylate <=> CO2 + Ammonia + Aminoacrylate

12296. R9606
   Oxygen + beta-Alanine <=> Hydrogen peroxide|H2O2|Oxydol| + Aminoacrylate

12297. R11062
   Oxygen + Aminoacrylate <=> Glyoxylate + Formamide

12298. R6978
   H2O + NAD+|NAD|Nicotinamideadenine dinucleotide|DPN|Diphosphopyridinenucleotide|Nadide| + Formylisoglutamine <=> NADH|DPNH|Reducednicotinamide adenine dinucleotide| + H+ + Formamide + 4-Oxoglutaramate

12299. R6215
   NADH|DPNH|Reducednicotinamide adenine dinucleotide| + H+ + Biochanin A <=> NAD+|NAD|Nicotinamideadenine dinucleotide|DPN|Diphosphopyridinenucleotide|Nadide| + Dihydrobiochanin A

12300. R14682
   H2O + NADP+|NADP|Nicotinamideadenine dinucleotide phosphate|beta-Nicotinamideadenine dinucleotide phosphate|TPN|Triphosphopyridinenucleotide| + Ferreirin <=> NADPH + Oxygen + H+ + Dihydrobiochanin A

12301. R16814
   NADH|DPNH|Reducednicotinamide adenine dinucleotide| + Oxygen + H+ + Dihydrobiochanin A <=> H2O + NAD+|NAD|Nicotinamideadenine dinucleotide|DPN|Diphosphopyridinenucleotide|Nadide| + Ferreirin

12302. R6218
   NADH|DPNH|Reducednicotinamide adenine dinucleotide| + H+ + 3,4-Dehydro-6-hydroxymellein <=> NAD+|NAD|Nicotinamideadenine dinucleotide|DPN|Diphosphopyridinenucleotide|Nadide| + 6-Hydroxymellein

12303. R6698
   NADPH + H+ + 3,4-Dehydro-6-hydroxymellein <=> NADP+|NADP|Nicotinamideadenine dinucleotide phosphate|beta-Nicotinamideadenine dinucleotide phosphate|TPN|Triphosphopyridinenucleotide| + 6-Hydroxymellein

12304. R9699
   Oxygen + 6-Hydroxymellein <=> Hydrogen peroxide|H2O2|Oxydol| + 3,4-Dehydro-6-hydroxymellein

12305. R8599
   H2O + Oxygen + Primary amine <=> Ammonia + Hydrogen peroxide|H2O2|Oxydol| + Aldehyde

12306. R8600
   H2O + Oxygen + Guanosine <=> Hydrogen peroxide|H2O2|Oxydol| + Guanine + D-Arabinono-1,4-lactone

12307. R10250
   NADPH + H+ + Guanine <=> NADP+|NADP|Nicotinamideadenine dinucleotide phosphate|beta-Nicotinamideadenine dinucleotide phosphate|TPN|Triphosphopyridinenucleotide| + Ammonia + Hypoxanthine

12308. R42835
   Hypoxanthine + ADP-D-ribose <=> ADP + Inosine

12309. R10253
   NADPH + H+ + Guanosine <=> NADP+|NADP|Nicotinamideadenine dinucleotide phosphate|beta-Nicotinamideadenine dinucleotide phosphate|TPN|Triphosphopyridinenucleotide| + Ammonia + Inosine

12310. R10554
   Hydrogen peroxide|H2O2|Oxydol| + Inosine <=> 2 H2O + 5'-Oxoinosine

12311. R2061
   H2O + NADP+|NADP|Nicotinamideadenine dinucleotide phosphate|beta-Nicotinamideadenine dinucleotide phosphate|TPN|Triphosphopyridinenucleotide| + 5'-Oxoinosine <=> NADPH + H+ + 9-Riburonosylhypoxanthine

12312. R14422
   NADPH + Oxygen + H+ + 5'-Oxoinosine <=> H2O + NADP+|NADP|Nicotinamideadenine dinucleotide phosphate|beta-Nicotinamideadenine dinucleotide phosphate|TPN|Triphosphopyridinenucleotide| + 9-Riburonosylhypoxanthine

12313. R1314
   NADPH + H+ + 3-Methoxy-4-hydroxyphenylglycolaldehyde <=> NADP+|NADP|Nicotinamideadenine dinucleotide phosphate|beta-Nicotinamideadenine dinucleotide phosphate|TPN|Triphosphopyridinenucleotide| + 3-Methoxy-4-hydroxyphenylethyleneglycol

12314. R10698
   Hydrogen peroxide|H2O2|Oxydol| + 3-Methoxy-4-hydroxyphenylethyleneglycol <=> 2 H2O + 3-Methoxy-4-hydroxyphenylglycolaldehyde

12315. R7330
   H2O + NAD+|NAD|Nicotinamideadenine dinucleotide|DPN|Diphosphopyridinenucleotide|Nadide| + L-Normetanephrine <=> NADH|DPNH|Reducednicotinamide adenine dinucleotide| + Ammonia + H+ + 3-Methoxy-4-hydroxyphenylglycolaldehyde

12316. R6220
   NAD+|NAD|Nicotinamideadenine dinucleotide|DPN|Diphosphopyridinenucleotide|Nadide| + Dihydrocoumarin <=> NADH|DPNH|Reducednicotinamide adenine dinucleotide| + H+ + Coumarin

12317. R6221
   NADH|DPNH|Reducednicotinamide adenine dinucleotide| + H+ + alpha-Santonin <=> NAD+|NAD|Nicotinamideadenine dinucleotide|DPN|Diphosphopyridinenucleotide|Nadide| + 1,2-Dihydrosantonin

12318. R6689
   NADPH + H+ + alpha-Santonin <=> NADP+|NADP|Nicotinamideadenine dinucleotide phosphate|beta-Nicotinamideadenine dinucleotide phosphate|TPN|Triphosphopyridinenucleotide| + 1,2-Dihydrosantonin

12319. R9700
   Oxygen + 1,2-Dihydrosantonin <=> Hydrogen peroxide|H2O2|Oxydol| + alpha-Santonin

12320. R14495
   NADPH + Oxygen + H+ + alpha-Santonin <=> H2O + NADP+|NADP|Nicotinamideadenine dinucleotide phosphate|beta-Nicotinamideadenine dinucleotide phosphate|TPN|Triphosphopyridinenucleotide| + Artemisin

12321. R1316
   NADPH + H+ + Oxaloglutarate <=> NADP+|NADP|Nicotinamideadenine dinucleotide phosphate|beta-Nicotinamideadenine dinucleotide phosphate|TPN|Triphosphopyridinenucleotide| + Homoisocitrate

12322. R10700
   Hydrogen peroxide|H2O2|Oxydol| + Homoisocitrate <=> 2 H2O + Oxaloglutarate

12323. R11744
   NADH|DPNH|Reducednicotinamide adenine dinucleotide| + Oxygen + H+ + Oxaloglutarate <=> H2O + NAD+|NAD|Nicotinamideadenine dinucleotide|DPN|Diphosphopyridinenucleotide|Nadide| + Oxaloacetate + 3-Oxopropanoate

12324. R10024
   L-Alanine + 3-Oxopropanoate + FADH2 <=> H2O + FAD + beta-Alanopine

12325. R7752
   H2O + NADP+|NADP|Nicotinamideadenine dinucleotide phosphate|beta-Nicotinamideadenine dinucleotide phosphate|TPN|Triphosphopyridinenucleotide| + beta-Alanopine <=> NADPH + Pyruvate + H+ + beta-Alanine

12326. R7275
   H2O + NAD+|NAD|Nicotinamideadenine dinucleotide|DPN|Diphosphopyridinenucleotide|Nadide| + gamma-L-Glutamyl-D-alanine <=> NADH|DPNH|Reducednicotinamide adenine dinucleotide| + Pyruvate + L-Glutamine + H+

12327. R7292
   H2O + NAD+|NAD|Nicotinamideadenine dinucleotide|DPN|Diphosphopyridinenucleotide|Nadide| + D-Lysopine <=> NADH|DPNH|Reducednicotinamide adenine dinucleotide| + Pyruvate + L-Lysine + H+

12328. R7302
   H2O + NAD+|NAD|Nicotinamideadenine dinucleotide|DPN|Diphosphopyridinenucleotide|Nadide| + N5-(L-1-Carboxyethyl)-L-ornithine <=> NADH|DPNH|Reducednicotinamide adenine dinucleotide| + Pyruvate + L-Ornithine + H+

12329. R7620
   H2O + NADP+|NADP|Nicotinamideadenine dinucleotide phosphate|beta-Nicotinamideadenine dinucleotide phosphate|TPN|Triphosphopyridinenucleotide| + Tauropine <=> NADPH + Pyruvate + H+ + Taurine

12330. R7623
   NADPH + Ammonia + Pyruvate + H+ <=> H2O + NADP+|NADP|Nicotinamideadenine dinucleotide phosphate|beta-Nicotinamideadenine dinucleotide phosphate|TPN|Triphosphopyridinenucleotide| + L-Alanine

12331. R6592
   NADPH + H+ + Dehydroalanine <=> NADP+|NADP|Nicotinamideadenine dinucleotide phosphate|beta-Nicotinamideadenine dinucleotide phosphate|TPN|Triphosphopyridinenucleotide| + L-Alanine

12332. R6832
   H2O + NAD+|NAD|Nicotinamideadenine dinucleotide|DPN|Diphosphopyridinenucleotide|Nadide| + (2S)-2-{[1-(R)-Carboxyethyl]amino}pentanoate <=> NADH|DPNH|Reducednicotinamide adenine dinucleotide| + L-Alanine + H+ + 2-Oxopentanoic acid

12333. R6225
   NADH|DPNH|Reducednicotinamide adenine dinucleotide| + H+ + Prednisolone acetate <=> NAD+|NAD|Nicotinamideadenine dinucleotide|DPN|Diphosphopyridinenucleotide|Nadide| + Cortisol 21-acetate

12334. R2764
   NADPH + H+ + Cortisol 21-acetate <=> NADP+|NADP|Nicotinamideadenine dinucleotide phosphate|beta-Nicotinamideadenine dinucleotide phosphate|TPN|Triphosphopyridinenucleotide| + Acetaldehyde + Cortisol

12335. R1320
   NADPH + H+ + Mercaptopyruvate <=> NADP+|NADP|Nicotinamideadenine dinucleotide phosphate|beta-Nicotinamideadenine dinucleotide phosphate|TPN|Triphosphopyridinenucleotide| + 3-Mercaptolactate

12336. R10704
   Hydrogen peroxide|H2O2|Oxydol| + 3-Mercaptolactate <=> 2 H2O + Mercaptopyruvate

12337. R5741
   H2O + Ubiquinone + Mercaptopyruvate <=> CO2 + Ubiquinol + Thioglycolate

12338. R11857
   Oxygen + Mercaptopyruvate + Sulfoacetate <=> CO2 + Glyoxylate + Sulfite + Thioglycolate

12339. R11923
   Oxygen + Mercaptopyruvate + Alkanesulfonate <=> CO2 + Aldehyde + Sulfite + Thioglycolate

12340. R11989
   Oxygen + Mercaptopyruvate + L-Homocysteic acid <=> CO2 + Sulfite + L-Aspartate 4-semialdehyde + Thioglycolate

12341. R12055
   Oxygen + Mercaptopyruvate + (R)-2,3-Dihydroxypropane-1-sulfonate <=> CO2 + Sulfite + D-Glyceraldehyde + Thioglycolate

12342. R12121
   Oxygen + Mercaptopyruvate + Sulfoquinovose <=> CO2 + Sulfite + Thioglycolate + D-galacto-Hexodialdose

12343. R12187
   Oxygen + Taurine + Mercaptopyruvate <=> CO2 + Sulfite + Thioglycolate + Aminoacetaldehyde

12344. R12253
   Oxygen + L-Cysteate + Mercaptopyruvate <=> CO2 + Sulfite + Thioglycolate + 2-Aminomalonate semialdehyde

12345. R12385
   Oxygen + Mercaptopyruvate + 3-Aminopropanesulfonate <=> CO2 + Sulfite + Thioglycolate + 3-Aminopropanal

12346. R12451
   Oxygen + Mercaptopyruvate + 2-Hydroxyethanesulfonate <=> CO2 + Sulfite + Glycolaldehyde + Thioglycolate

12347. R17121
   NADPH + Oxygen + H+ + Mercaptopyruvate <=> H2O + NADP+|NADP|Nicotinamideadenine dinucleotide phosphate|beta-Nicotinamideadenine dinucleotide phosphate|TPN|Triphosphopyridinenucleotide| + CO2 + Thioglycolate

12348. R17245
   NADH|DPNH|Reducednicotinamide adenine dinucleotide| + Oxygen + H+ + Mercaptopyruvate <=> H2O + NAD+|NAD|Nicotinamideadenine dinucleotide|DPN|Diphosphopyridinenucleotide|Nadide| + CO2 + Thioglycolate

12349. R19032
   2 NADPH + Oxygen + H+ + Mercaptopyruvate <=> H2O + 2 NADP+|NADP|Nicotinamideadenine dinucleotide phosphate|beta-Nicotinamideadenine dinucleotide phosphate|TPN|Triphosphopyridinenucleotide| + Formate + Thioglycolate

12350. R23752
   S-Adenosyl-L-methionine|S-Adenosylmethionine|AdoMet|SAM| + Thioglycolate <=> S-Adenosyl-L-homocysteine|S-Adenosylhomocysteine| + H+ + S-Methylthioglycolate

12351. R22889
   S-Adenosyl-L-methionine|S-Adenosylmethionine|AdoMet|SAM| + 1-Methylnaphthalene <=> S-Adenosyl-L-homocysteine|S-Adenosylhomocysteine| + H+ + 1,6-Dimethylnaphthalene

12352. R22892
   S-Adenosyl-L-methionine|S-Adenosylmethionine|AdoMet|SAM| + 2-Methylnaphthalene <=> S-Adenosyl-L-homocysteine|S-Adenosylhomocysteine| + H+ + 1,6-Dimethylnaphthalene

12353. R24938
   S-Adenosyl-L-methionine|S-Adenosylmethionine|AdoMet|SAM| + 2-Methylnaphthalene <=> S-Adenosyl-L-homocysteine|S-Adenosylhomocysteine| + 1,6-Dimethylnaphthalene

12354. R25518
   S-Adenosyl-L-methionine|S-Adenosylmethionine|AdoMet|SAM| + 1-Methylnaphthalene <=> S-Adenosyl-L-homocysteine|S-Adenosylhomocysteine| + 1,6-Dimethylnaphthalene

12355. R26778
   5,10-Methylenetetrahydrofolate + 2-Methylnaphthalene <=> Dihydrofolate + 1,6-Dimethylnaphthalene

12356. R26967
   5,10-Methylenetetrahydromethanopterin + 2-Methylnaphthalene <=> 7,8-Dihydromethanopterin + 1,6-Dimethylnaphthalene

12357. R26924
   4-Hydroxy-3-methoxy-benzaldehyde + 5,10-Methylenetetrahydromethanopterin <=> 7,8-Dihydromethanopterin + Apocynin

12358. R26925
   Naphthalene + 5,10-Methylenetetrahydromethanopterin <=> 7,8-Dihydromethanopterin + 1-Methylnaphthalene

12359. R13529
   NADPH + Oxygen + H+ + 1-Methylnaphthalene <=> H2O + NADP+|NADP|Nicotinamideadenine dinucleotide phosphate|beta-Nicotinamideadenine dinucleotide phosphate|TPN|Triphosphopyridinenucleotide| + 1-Hydroxymethylnaphthalene

12360. R21840
   NADH|DPNH|Reducednicotinamide adenine dinucleotide| + H+ + 1-Hydroxymethylnaphthalene <=> H2O + NAD+|NAD|Nicotinamideadenine dinucleotide|DPN|Diphosphopyridinenucleotide|Nadide| + 1-Methylnaphthalene

12361. R22890
   S-Adenosyl-L-methionine|S-Adenosylmethionine|AdoMet|SAM| + 1-Methylnaphthalene <=> S-Adenosyl-L-homocysteine|S-Adenosylhomocysteine| + H+ + 1,8-Dimethylnaphthalene

12362. R25519
   S-Adenosyl-L-methionine|S-Adenosylmethionine|AdoMet|SAM| + 1-Methylnaphthalene <=> S-Adenosyl-L-homocysteine|S-Adenosylhomocysteine| + 1,8-Dimethylnaphthalene

12363. R26776
   5,10-Methylenetetrahydrofolate + 1-Methylnaphthalene <=> Dihydrofolate + 1,8-Dimethylnaphthalene

12364. R26965
   5,10-Methylenetetrahydromethanopterin + 1-Methylnaphthalene <=> 7,8-Dihydromethanopterin + 1,8-Dimethylnaphthalene

12365. R26926
   DNA cytosine + 5,10-Methylenetetrahydromethanopterin <=> DNA 5-methylcytosine + 7,8-Dihydromethanopterin

12366. R23653
   S-Adenosyl-L-methionine|S-Adenosylmethionine|AdoMet|SAM| + DNA cytosine <=> S-Adenosyl-L-homocysteine|S-Adenosylhomocysteine| + H+ + DNA 5-methylcytosine

12367. R22893
   S-Adenosyl-L-methionine|S-Adenosylmethionine|AdoMet|SAM| + 2-Methylnaphthalene <=> S-Adenosyl-L-homocysteine|S-Adenosylhomocysteine| + H+ + 2,6-Dimethylnaphthalene

12368. R24939
   S-Adenosyl-L-methionine|S-Adenosylmethionine|AdoMet|SAM| + 2-Methylnaphthalene <=> S-Adenosyl-L-homocysteine|S-Adenosylhomocysteine| + 2,6-Dimethylnaphthalene

12369. R22894
   S-Adenosyl-L-methionine|S-Adenosylmethionine|AdoMet|SAM| + 4-Hydroxymethylcatechol <=> S-Adenosyl-L-homocysteine|S-Adenosylhomocysteine| + H+ + Vanillyl alcohol

12370. R22895
   S-Adenosyl-L-methionine|S-Adenosylmethionine|AdoMet|SAM| + 4-Octylphenol <=> S-Adenosyl-L-homocysteine|S-Adenosylhomocysteine| + H+ + 4-n-Nonylphenol

12371. R25550
   S-Adenosyl-L-methionine|S-Adenosylmethionine|AdoMet|SAM| + 4-Octylphenol <=> S-Adenosyl-L-homocysteine|S-Adenosylhomocysteine| + 4-n-Nonylphenol

12372. R22897
   S-Adenosyl-L-methionine|S-Adenosylmethionine|AdoMet|SAM| + 4-sec-Butylphenol <=> S-Adenosyl-L-homocysteine|S-Adenosylhomocysteine| + H+ + p-tert-Amylphenol

12373. R11329
   NADH|DPNH|Reducednicotinamide adenine dinucleotide| + Oxygen + H+ + p-tert-Amylphenol <=> H2O + NAD+|NAD|Nicotinamideadenine dinucleotide|DPN|Diphosphopyridinenucleotide|Nadide| + Formaldehyde + 4-sec-Butylphenol

12374. R13551
   NADPH + Oxygen + H+ + sec-Butylbenzene <=> H2O + NADP+|NADP|Nicotinamideadenine dinucleotide phosphate|beta-Nicotinamideadenine dinucleotide phosphate|TPN|Triphosphopyridinenucleotide| + 4-sec-Butylphenol

12375. R15726
   NADH|DPNH|Reducednicotinamide adenine dinucleotide| + Oxygen + H+ + sec-Butylbenzene <=> H2O + NAD+|NAD|Nicotinamideadenine dinucleotide|DPN|Diphosphopyridinenucleotide|Nadide| + 4-sec-Butylphenol

12376. R20804
   Oxygen + Tetrahydrobiopterin + sec-Butylbenzene <=> 4-sec-Butylphenol + 4a-Hydroxytetrahydrobiopterin

12377. R22924
   S-Adenosyl-L-methionine|S-Adenosylmethionine|AdoMet|SAM| + 4-Propylphenol <=> S-Adenosyl-L-homocysteine|S-Adenosylhomocysteine| + H+ + 4-sec-Butylphenol

12378. R24161
   S-Adenosyl-L-methionine|S-Adenosylmethionine|AdoMet|SAM| + 4-sec-Butylphenol <=> S-Adenosyl-L-homocysteine|S-Adenosylhomocysteine| + p-tert-Amylphenol

12379. R22905
   S-Adenosyl-L-methionine|S-Adenosylmethionine|AdoMet|SAM| + 4-tert-Butylphenol <=> S-Adenosyl-L-homocysteine|S-Adenosylhomocysteine| + H+ + p-tert-Amylphenol

12380. R24940
   S-Adenosyl-L-methionine|S-Adenosylmethionine|AdoMet|SAM| + 4-tert-Butylphenol <=> S-Adenosyl-L-homocysteine|S-Adenosylhomocysteine| + p-tert-Amylphenol

12381. R22898
   S-Adenosyl-L-methionine|S-Adenosylmethionine|AdoMet|SAM| + delta-Tocopherol <=> S-Adenosyl-L-homocysteine|S-Adenosylhomocysteine| + H+ + beta-Tocopherol

12382. R22900
   S-Adenosyl-L-methionine|S-Adenosylmethionine|AdoMet|SAM| + beta-Tocopherol <=> S-Adenosyl-L-homocysteine|S-Adenosylhomocysteine| + H+ + alpha-Tocopherol

12383. R10833
   2 H2O + Allyl alcohol + dl-alpha-Tocopherol nicotinate <=> Hydrogen peroxide|H2O2|Oxydol| + alpha-Tocopherol + 4-Hydroxy-1-(3-pyridinyl)-1-butanone

12384. R8233
   NADP+|NADP|Nicotinamideadenine dinucleotide phosphate|beta-Nicotinamideadenine dinucleotide phosphate|TPN|Triphosphopyridinenucleotide| + N-Methyl-L-glutamate + 4-Hydroxy-1-(3-pyridinyl)-1-butanone <=> NADPH + 2-Oxoglutarate + H+ + Pseudooxynicotine

12385. R7169
   H2O + NAD+|NAD|Nicotinamideadenine dinucleotide|DPN|Diphosphopyridinenucleotide|Nadide| + Nicotine <=> NADH|DPNH|Reducednicotinamide adenine dinucleotide| + H+ + Pseudooxynicotine

12386. R7616
   H2O + NADP+|NADP|Nicotinamideadenine dinucleotide phosphate|beta-Nicotinamideadenine dinucleotide phosphate|TPN|Triphosphopyridinenucleotide| + Nicotine <=> NADPH + H+ + Pseudooxynicotine

12387. R8638
   H2O + Oxygen + Nicotine <=> Hydrogen peroxide|H2O2|Oxydol| + Pseudooxynicotine

12388. R11617
   NADH|DPNH|Reducednicotinamide adenine dinucleotide| + Oxygen + H+ + Nicotine <=> H2O + NAD+|NAD|Nicotinamideadenine dinucleotide|DPN|Diphosphopyridinenucleotide|Nadide| + Pseudooxynicotine

12389. R13937
   NADPH + Oxygen + H+ + Pseudooxynicotine <=> H2O + NADP+|NADP|Nicotinamideadenine dinucleotide phosphate|beta-Nicotinamideadenine dinucleotide phosphate|TPN|Triphosphopyridinenucleotide| + 6-Hydroxypseudooxynicotine

12390. R7163
   H2O + NAD+|NAD|Nicotinamideadenine dinucleotide|DPN|Diphosphopyridinenucleotide|Nadide| + (S)-6-Hydroxynicotine <=> NADH|DPNH|Reducednicotinamide adenine dinucleotide| + H+ + 6-Hydroxypseudooxynicotine

12391. R7728
   H2O + NADP+|NADP|Nicotinamideadenine dinucleotide phosphate|beta-Nicotinamideadenine dinucleotide phosphate|TPN|Triphosphopyridinenucleotide| + (S)-6-Hydroxynicotine <=> NADPH + H+ + 6-Hydroxypseudooxynicotine

12392. R11630
   NADH|DPNH|Reducednicotinamide adenine dinucleotide| + Oxygen + H+ + (S)-6-Hydroxynicotine <=> H2O + NAD+|NAD|Nicotinamideadenine dinucleotide|DPN|Diphosphopyridinenucleotide|Nadide| + 6-Hydroxypseudooxynicotine

12393. R16169
   NADH|DPNH|Reducednicotinamide adenine dinucleotide| + Oxygen + H+ + Pseudooxynicotine <=> H2O + NAD+|NAD|Nicotinamideadenine dinucleotide|DPN|Diphosphopyridinenucleotide|Nadide| + 6-Hydroxypseudooxynicotine

12394. R18944
   2 NADPH + Oxygen + H+ + 6-Hydroxypseudooxynicotine <=> H2O + 2 NADP+|NADP|Nicotinamideadenine dinucleotide phosphate|beta-Nicotinamideadenine dinucleotide phosphate|TPN|Triphosphopyridinenucleotide| + 2,5-Dihydroxypyridine + 4-Methylaminobutanal

12395. R1325
   NADPH + H+ + (5Z,13E)-11alpha-Hydroxy-9,15-dioxoprost-13-enoate <=> NADP+|NADP|Nicotinamideadenine dinucleotide phosphate|beta-Nicotinamideadenine dinucleotide phosphate|TPN|Triphosphopyridinenucleotide| + 15-Keto-prostaglandin F2alpha

12396. R1326
   NADPH + H+ + (5Z,13E)-9alpha-Hydroxy-11,15-dioxoprosta-5,13-dienoate <=> NADP+|NADP|Nicotinamideadenine dinucleotide phosphate|beta-Nicotinamideadenine dinucleotide phosphate|TPN|Triphosphopyridinenucleotide| + 15-Keto-prostaglandin F2alpha

12397. R10577
   Hydrogen peroxide|H2O2|Oxydol| + Prostaglandin F2alpha <=> 2 H2O + 15-Keto-prostaglandin F2alpha

12398. R1327
   NADPH + H+ + 6-Keto-prostaglandin E1 <=> NADP+|NADP|Nicotinamideadenine dinucleotide phosphate|beta-Nicotinamideadenine dinucleotide phosphate|TPN|Triphosphopyridinenucleotide| + 6-Keto-prostaglandin F1alpha

12399. R1328
   NADP+|NADP|Nicotinamideadenine dinucleotide phosphate|beta-Nicotinamideadenine dinucleotide phosphate|TPN|Triphosphopyridinenucleotide| + Thromboxane B2 <=> NADPH + H+ + 11-Dehydro-thromboxane B2

12400. R17628
   NADPH + Oxygen + H+ + Prostaglandin D2 <=> H2O + NADP+|NADP|Nicotinamideadenine dinucleotide phosphate|beta-Nicotinamideadenine dinucleotide phosphate|TPN|Triphosphopyridinenucleotide| + 11-Dehydro-thromboxane B2

12401. R20645
   Oxygen + 2 H+ + Prostaglandin D2 <=> H2O + 11-Dehydro-thromboxane B2

12402. R1331
   NADPH + H+ + 2-Propynal <=> NADP+|NADP|Nicotinamideadenine dinucleotide phosphate|beta-Nicotinamideadenine dinucleotide phosphate|TPN|Triphosphopyridinenucleotide| + 2-Propyn-1-ol

12403. R10708
   Hydrogen peroxide|H2O2|Oxydol| + 2-Propyn-1-ol <=> 2 H2O + 2-Propynal

12404. R2093
   H2O + NADP+|NADP|Nicotinamideadenine dinucleotide phosphate|beta-Nicotinamideadenine dinucleotide phosphate|TPN|Triphosphopyridinenucleotide| + 2-Propynal <=> NADPH + H+ + Propynoate

12405. R12835
   NADPH + Oxygen + H+ + 2-Propynal <=> H2O + NADP+|NADP|Nicotinamideadenine dinucleotide phosphate|beta-Nicotinamideadenine dinucleotide phosphate|TPN|Triphosphopyridinenucleotide| + Propynoate

12406. R1332
   NADPH + H+ + Methyloxaloacetate <=> NADP+|NADP|Nicotinamideadenine dinucleotide phosphate|beta-Nicotinamideadenine dinucleotide phosphate|TPN|Triphosphopyridinenucleotide| + L-threo-3-Methylmalate

12407. R10709
   Hydrogen peroxide|H2O2|Oxydol| + L-threo-3-Methylmalate <=> 2 H2O + Methyloxaloacetate

12408. R5708
   H2O + Ubiquinone + Methyloxaloacetate <=> CO2 + Ubiquinol + Methylmalonate

12409. R11895
   Oxygen + Methyloxaloacetate + Sulfoacetate <=> CO2 + Glyoxylate + Sulfite + Methylmalonate

12410. R11961
   Oxygen + Methyloxaloacetate + Alkanesulfonate <=> CO2 + Aldehyde + Sulfite + Methylmalonate

12411. R12027
   Oxygen + Methyloxaloacetate + L-Homocysteic acid <=> CO2 + Sulfite + L-Aspartate 4-semialdehyde + Methylmalonate

12412. R12093
   Oxygen + Methyloxaloacetate + (R)-2,3-Dihydroxypropane-1-sulfonate <=> CO2 + Sulfite + D-Glyceraldehyde + Methylmalonate

12413. R12159
   Oxygen + Methyloxaloacetate + Sulfoquinovose <=> CO2 + Sulfite + Methylmalonate + D-galacto-Hexodialdose

12414. R12225
   Oxygen + Taurine + Methyloxaloacetate <=> CO2 + Sulfite + Methylmalonate + Aminoacetaldehyde

12415. R12291
   Oxygen + L-Cysteate + Methyloxaloacetate <=> CO2 + Sulfite + Methylmalonate + 2-Aminomalonate semialdehyde

12416. R12423
   Oxygen + 3-Aminopropanesulfonate + Methyloxaloacetate <=> CO2 + Sulfite + Methylmalonate + 3-Aminopropanal

12417. R12489
   Oxygen + 2-Hydroxyethanesulfonate + Methyloxaloacetate <=> CO2 + Sulfite + Glycolaldehyde + Methylmalonate

12418. R14378
   NADPH + Oxygen + H+ + 2-Methyl-3-oxopropanoate <=> H2O + NADP+|NADP|Nicotinamideadenine dinucleotide phosphate|beta-Nicotinamideadenine dinucleotide phosphate|TPN|Triphosphopyridinenucleotide| + Methylmalonate

12419. R16507
   NADH|DPNH|Reducednicotinamide adenine dinucleotide| + Oxygen + H+ + 2-Methyl-3-oxopropanoate <=> H2O + NAD+|NAD|Nicotinamideadenine dinucleotide|DPN|Diphosphopyridinenucleotide|Nadide| + Methylmalonate

12420. R17054
   NADPH + Oxygen + H+ + Methyloxaloacetate <=> H2O + NADP+|NADP|Nicotinamideadenine dinucleotide phosphate|beta-Nicotinamideadenine dinucleotide phosphate|TPN|Triphosphopyridinenucleotide| + CO2 + Methylmalonate

12421. R17285
   NADH|DPNH|Reducednicotinamide adenine dinucleotide| + Oxygen + H+ + Methyloxaloacetate <=> H2O + NAD+|NAD|Nicotinamideadenine dinucleotide|DPN|Diphosphopyridinenucleotide|Nadide| + CO2 + Methylmalonate

12422. R18763
   2 NADPH + Oxygen + H+ + 2-Chloro-5-methylmaleylacetate <=> H2O + 2 NADP+|NADP|Nicotinamideadenine dinucleotide phosphate|beta-Nicotinamideadenine dinucleotide phosphate|TPN|Triphosphopyridinenucleotide| + Methylmalonate + 2-Chloroacrylate

12423. R18909
   2 NADPH + Oxygen + H+ + 2-Chloroacrylate <=> H2O + 2 NADP+|NADP|Nicotinamideadenine dinucleotide phosphate|beta-Nicotinamideadenine dinucleotide phosphate|TPN|Triphosphopyridinenucleotide| + HCO3-|Bicarbonate|Hydrogencarbonate|Acidcarbonate| + Vinyl chloride

12424. R18940
   2 NADPH + Oxygen + Glyoxylate + H+ <=> H2O + 2 NADP+|NADP|Nicotinamideadenine dinucleotide phosphate|beta-Nicotinamideadenine dinucleotide phosphate|TPN|Triphosphopyridinenucleotide| + Formaldehyde + HCO3-|Bicarbonate|Hydrogencarbonate|Acidcarbonate|

12425. R18945
   2 NADPH + Oxygen + H+ + Fumarate <=> H2O + 2 NADP+|NADP|Nicotinamideadenine dinucleotide phosphate|beta-Nicotinamideadenine dinucleotide phosphate|TPN|Triphosphopyridinenucleotide| + HCO3-|Bicarbonate|Hydrogencarbonate|Acidcarbonate| + Acrylic acid

12426. R18950
   2 NADPH + Oxygen + H+ + 5-Amino-2-oxopentanoic acid <=> H2O + 2 NADP+|NADP|Nicotinamideadenine dinucleotide phosphate|beta-Nicotinamideadenine dinucleotide phosphate|TPN|Triphosphopyridinenucleotide| + HCO3-|Bicarbonate|Hydrogencarbonate|Acidcarbonate| + 4-Aminobutyraldehyde

12427. R18958
   2 NADPH + Oxygen + H+ + Ferulate <=> H2O + 2 NADP+|NADP|Nicotinamideadenine dinucleotide phosphate|beta-Nicotinamideadenine dinucleotide phosphate|TPN|Triphosphopyridinenucleotide| + HCO3-|Bicarbonate|Hydrogencarbonate|Acidcarbonate| + 4-Vinylguaiacol

12428. R10803
   2 H2O + 4-Vinylguaiacol + Ioxynil octanoate <=> Hydrogen peroxide|H2O2|Oxydol| + 6-Paradol + Ioxynil

12429. R18786
   2 NADPH + Oxygen + H+ + Ioxynil octanoate <=> H2O + 2 NADP+|NADP|Nicotinamideadenine dinucleotide phosphate|beta-Nicotinamideadenine dinucleotide phosphate|TPN|Triphosphopyridinenucleotide| + Octanoic acid + Ioxynil

12430. R27898
   CoA|CoenzymeA|CoA-SH| + Ioxynil octanoate <=> Octanoyl-CoA + Ioxynil

12431. R31554
   L-Carnitine + Ioxynil octanoate <=> L-Octanoylcarnitine + Ioxynil

12432. R32304
   Ethanol + Ioxynil octanoate <=> Ethyl octanoate + Ioxynil

12433. R18240
   2 NADPH + Oxygen + H+ + Ethyl octanoate <=> H2O + 2 NADP+|NADP|Nicotinamideadenine dinucleotide phosphate|beta-Nicotinamideadenine dinucleotide phosphate|TPN|Triphosphopyridinenucleotide| + Ethanol + Octanoic acid

12434. R14024
   NADPH + Oxygen + H+ + Ethanol <=> H2O + NADP+|NADP|Nicotinamideadenine dinucleotide phosphate|beta-Nicotinamideadenine dinucleotide phosphate|TPN|Triphosphopyridinenucleotide| + Ethylene glycol

12435. R16325
   NADH|DPNH|Reducednicotinamide adenine dinucleotide| + Oxygen + H+ + Ethanol <=> H2O + NAD+|NAD|Nicotinamideadenine dinucleotide|DPN|Diphosphopyridinenucleotide|Nadide| + Ethylene glycol

12436. R18179
   2 NADPH + Oxygen + H+ + Triton X-100 <=> H2O + 2 NADP+|NADP|Nicotinamideadenine dinucleotide phosphate|beta-Nicotinamideadenine dinucleotide phosphate|TPN|Triphosphopyridinenucleotide| + Ethylene glycol + 4-tert-Octylphenol

12437. R21318
   Oxygen + 2 H+ + Ethanol <=> H2O + Ethylene glycol

12438. R21974
   NADH|DPNH|Reducednicotinamide adenine dinucleotide| + H+ + Ethylene glycol <=> H2O + NAD+|NAD|Nicotinamideadenine dinucleotide|DPN|Diphosphopyridinenucleotide|Nadide| + Ethanol

12439. R6226
   NADH|DPNH|Reducednicotinamide adenine dinucleotide| + H+ + 3-Ketosphingosine <=> NAD+|NAD|Nicotinamideadenine dinucleotide|DPN|Diphosphopyridinenucleotide|Nadide| + 3-Dehydrosphinganine

12440. R6700
   NADPH + H+ + 3-Ketosphingosine <=> NADP+|NADP|Nicotinamideadenine dinucleotide phosphate|beta-Nicotinamideadenine dinucleotide phosphate|TPN|Triphosphopyridinenucleotide| + 3-Dehydrosphinganine

12441. R9702
   Oxygen + 3-Dehydrosphinganine <=> Hydrogen peroxide|H2O2|Oxydol| + 3-Ketosphingosine

12442. R8605
   H2O + Oxygen + L-Pipecolate <=> Hydrogen peroxide|H2O2|Oxydol| + 6-Amino-2-oxohexanoate

12443. R5277
   Oxygen + 6-Amino-2-oxohexanoate + 5-(3'-Carboxy-3'-oxopropyl)-4,6-dihydroxypicolinate <=> 2 CO2 + 5-Aminopentanoate + 5-(2'-Carboxyethyl)-4,6-dihydroxypicolinate

12444. R5752
   H2O + Ubiquinone + 6-Amino-2-oxohexanoate <=> CO2 + Ubiquinol + 5-Aminopentanoate

12445. R7143
   H2O + NAD+|NAD|Nicotinamideadenine dinucleotide|DPN|Diphosphopyridinenucleotide|Nadide| + 5-Aminopentanoate <=> NADH|DPNH|Reducednicotinamide adenine dinucleotide| + Ammonia + H+ + 5-Oxopentanoate

12446. R7665
   H2O + NADP+|NADP|Nicotinamideadenine dinucleotide phosphate|beta-Nicotinamideadenine dinucleotide phosphate|TPN|Triphosphopyridinenucleotide| + 5-Aminopentanoate <=> NADPH + Ammonia + H+ + 5-Oxopentanoate

12447. R7801
   H2O + NADP+|NADP|Nicotinamideadenine dinucleotide phosphate|beta-Nicotinamideadenine dinucleotide phosphate|TPN|Triphosphopyridinenucleotide| + 5-Acetamidopentanoate <=> NADPH + H+ + 5-Oxopentanoate + Acetamide

12448. R8608
   H2O + Oxygen + 5-Aminopentanoate <=> Ammonia + Hydrogen peroxide|H2O2|Oxydol| + 5-Oxopentanoate

12449. R8790
   H2O + Oxygen + 5-Acetamidopentanoate <=> Hydrogen peroxide|H2O2|Oxydol| + 5-Oxopentanoate + Acetamide

12450. R10053
   FADH2 + 5-Oxopentanoate + Acetamide <=> H2O + FAD + 5-Acetamidopentanoate

12451. R8086
   NADP+|NADP|Nicotinamideadenine dinucleotide phosphate|beta-Nicotinamideadenine dinucleotide phosphate|TPN|Triphosphopyridinenucleotide| + N-Acetylornithine + 5-Hydroxypentanoate <=> NADPH + H+ + 5-Aminolevulinate + 5-Acetamidopentanoate

12452. R8153
   NADP+|NADP|Nicotinamideadenine dinucleotide phosphate|beta-Nicotinamideadenine dinucleotide phosphate|TPN|Triphosphopyridinenucleotide| + N-Acetyl-L-glutamate + 5-Hydroxypentanoate <=> NADPH + 2-Oxoglutarate + H+ + 5-Acetamidopentanoate

12453. R8244
   NADP+|NADP|Nicotinamideadenine dinucleotide phosphate|beta-Nicotinamideadenine dinucleotide phosphate|TPN|Triphosphopyridinenucleotide| + N-Acetyl-L-glutamate 5-semialdehyde + 5-Hydroxypentanoate <=> NADPH + H+ + 4,5-Dioxopentanoate + 5-Acetamidopentanoate

12454. R8180
   NADP+|NADP|Nicotinamideadenine dinucleotide phosphate|beta-Nicotinamideadenine dinucleotide phosphate|TPN|Triphosphopyridinenucleotide| + L-Glutamate 5-semialdehyde + alpha-N-Peptidyl-L-glutamate <=> NADPH + H+ + 4,5-Dioxopentanoate + alpha-N-Peptidyl-L-glutamine

12455. R8181
   NADP+|NADP|Nicotinamideadenine dinucleotide phosphate|beta-Nicotinamideadenine dinucleotide phosphate|TPN|Triphosphopyridinenucleotide| + L-Glutamate 5-semialdehyde + Vulgaxanthin-II <=> NADPH + H+ + 4,5-Dioxopentanoate + Vulgaxanthin-I

12456. R8182
   NADP+|NADP|Nicotinamideadenine dinucleotide phosphate|beta-Nicotinamideadenine dinucleotide phosphate|TPN|Triphosphopyridinenucleotide| + L-Glutamate 5-semialdehyde + (5-L-Glutamyl)-L-glutamate <=> NADPH + H+ + 4,5-Dioxopentanoate + (5-L-Glutamyl)-L-glutamine

12457. R8183
   NADP+|NADP|Nicotinamideadenine dinucleotide phosphate|beta-Nicotinamideadenine dinucleotide phosphate|TPN|Triphosphopyridinenucleotide| + L-Glutamate 5-semialdehyde + Pregnanolone <=> NADPH + H+ + 4,5-Dioxopentanoate + Funtumine

12458. R8184
   NADP+|NADP|Nicotinamideadenine dinucleotide phosphate|beta-Nicotinamideadenine dinucleotide phosphate|TPN|Triphosphopyridinenucleotide| + L-Glutamate 5-semialdehyde + 6-Hydroxyhexanoic acid <=> NADPH + H+ + 6-Aminohexanoate + 4,5-Dioxopentanoate

12459. R7204
   H2O + NAD+|NAD|Nicotinamideadenine dinucleotide|DPN|Diphosphopyridinenucleotide|Nadide| + 6-Aminohexanoate <=> NADH|DPNH|Reducednicotinamide adenine dinucleotide| + Ammonia + H+ + Adipate semialdehyde

12460. R6228
   NADH|DPNH|Reducednicotinamide adenine dinucleotide| + H+ + 3-Carboxy-cis,cis-muconate <=> NAD+|NAD|Nicotinamideadenine dinucleotide|DPN|Diphosphopyridinenucleotide|Nadide| + (Z)-But-1-ene-1,2,4-tricarboxylate

12461. R6229
   NADH|DPNH|Reducednicotinamide adenine dinucleotide| + H+ + trans-2,3-Dihydroxycinnamate <=> NAD+|NAD|Nicotinamideadenine dinucleotide|DPN|Diphosphopyridinenucleotide|Nadide| + 3-(2,3-Dihydroxyphenyl)propanoate

12462. R6230
   NADH|DPNH|Reducednicotinamide adenine dinucleotide| + H+ + (9Z,11E,13E)-Octadecatrienoic acid <=> NAD+|NAD|Nicotinamideadenine dinucleotide|DPN|Diphosphopyridinenucleotide|Nadide| + 9-cis,11-trans-Octadecadienoate

12463. R6231
   NADH|DPNH|Reducednicotinamide adenine dinucleotide| + H+ + Anhydroglycinol <=> NAD+|NAD|Nicotinamideadenine dinucleotide|DPN|Diphosphopyridinenucleotide|Nadide| + 3,9-Dihydroxypterocarpan

12464. R6232
   NADH|DPNH|Reducednicotinamide adenine dinucleotide| + H+ + beta-Ionone <=> NAD+|NAD|Nicotinamideadenine dinucleotide|DPN|Diphosphopyridinenucleotide|Nadide| + Oxidized Latia luciferin

12465. R6694
   NADPH + H+ + beta-Ionone <=> NADP+|NADP|Nicotinamideadenine dinucleotide phosphate|beta-Nicotinamideadenine dinucleotide phosphate|TPN|Triphosphopyridinenucleotide| + Oxidized Latia luciferin

12466. R9712
   Oxygen + Oxidized Latia luciferin <=> Hydrogen peroxide|H2O2|Oxydol| + beta-Ionone

12467. R10990
   Oxygen + 14'-apo-beta-Carotenal <=> beta-Ionone + (2E,4E,6E)-4-Methylocta-2,4,6-trienedial

12468. R21565
   NADH|DPNH|Reducednicotinamide adenine dinucleotide| + Oxygen + H+ + Oxidized Latia luciferin <=> 2 H2O + NAD+|NAD|Nicotinamideadenine dinucleotide|DPN|Diphosphopyridinenucleotide|Nadide| + beta-Ionone

12469. R133540
   alpha-Ionone <=> beta-Ionone

12470. R6234
   NADH|DPNH|Reducednicotinamide adenine dinucleotide| + H+ + Cortisone <=> NAD+|NAD|Nicotinamideadenine dinucleotide|DPN|Diphosphopyridinenucleotide|Nadide| + 4,5alpha-Dihydrocortisone

12471. R6714
   NADPH + H+ + Cortisone <=> NADP+|NADP|Nicotinamideadenine dinucleotide phosphate|beta-Nicotinamideadenine dinucleotide phosphate|TPN|Triphosphopyridinenucleotide| + 4,5alpha-Dihydrocortisone

12472. R9713
   Oxygen + 4,5alpha-Dihydrocortisone <=> Hydrogen peroxide|H2O2|Oxydol| + Cortisone

12473. R8606
   H2O + Oxygen + L-Pipecolate <=> Hydrogen peroxide|H2O2|Oxydol| + L-2-Aminoadipate 6-semialdehyde

12474. R8607
   H2O + Oxygen + 5-Aminolevulinate <=> Ammonia + Hydrogen peroxide|H2O2|Oxydol| + 4,5-Dioxopentanoate

12475. R8185
   NADP+|NADP|Nicotinamideadenine dinucleotide phosphate|beta-Nicotinamideadenine dinucleotide phosphate|TPN|Triphosphopyridinenucleotide| + L-Glutamate 5-semialdehyde + N-Acyl-D-glutamate <=> NADPH + H+ + N-Acyl-L-glutamine + 4,5-Dioxopentanoate

12476. R7908
   NADP+|NADP|Nicotinamideadenine dinucleotide phosphate|beta-Nicotinamideadenine dinucleotide phosphate|TPN|Triphosphopyridinenucleotide| + N-Acyl-D-glutamate + Isoglutamine <=> NADPH + H+ + 2-Oxoglutaramate + N-Acyl-L-glutamine

12477. R7951
   NADP+|NADP|Nicotinamideadenine dinucleotide phosphate|beta-Nicotinamideadenine dinucleotide phosphate|TPN|Triphosphopyridinenucleotide| + N-Acyl-D-glutamate + N1-(3-Aminopropyl)agmatine <=> NADPH + H+ + Propanoylagmatine + N-Acyl-L-glutamine

12478. R7935
   NADP+|NADP|Nicotinamideadenine dinucleotide phosphate|beta-Nicotinamideadenine dinucleotide phosphate|TPN|Triphosphopyridinenucleotide| + Lipoate + N1-(3-Aminopropyl)agmatine <=> NADPH + H+ + Lipoamide + Propanoylagmatine

12479. R7937
   NADP+|NADP|Nicotinamideadenine dinucleotide phosphate|beta-Nicotinamideadenine dinucleotide phosphate|TPN|Triphosphopyridinenucleotide| + Cyclohexanol + N1-(3-Aminopropyl)agmatine <=> NADPH + H+ + Cyclohexylamine + Propanoylagmatine

12480. R7939
   NADP+|NADP|Nicotinamideadenine dinucleotide phosphate|beta-Nicotinamideadenine dinucleotide phosphate|TPN|Triphosphopyridinenucleotide| + 4-Guanidinobutanoate + N1-(3-Aminopropyl)agmatine <=> NADPH + H+ + Propanoylagmatine + 4-Guanidinobutanamide

12481. R7940
   NADP+|NADP|Nicotinamideadenine dinucleotide phosphate|beta-Nicotinamideadenine dinucleotide phosphate|TPN|Triphosphopyridinenucleotide| + (R)-2-Hydroxyglutarate + N1-(3-Aminopropyl)agmatine <=> NADPH + L-Glutamate + H+ + Propanoylagmatine

12482. R7942
   NADP+|NADP|Nicotinamideadenine dinucleotide phosphate|beta-Nicotinamideadenine dinucleotide phosphate|TPN|Triphosphopyridinenucleotide| + 2-Hydroxyadipate + N1-(3-Aminopropyl)agmatine <=> NADPH + H+ + L-2-Aminoadipate + Propanoylagmatine

12483. R7944
   NADP+|NADP|Nicotinamideadenine dinucleotide phosphate|beta-Nicotinamideadenine dinucleotide phosphate|TPN|Triphosphopyridinenucleotide| + 5-Hydroxypentanoate + N1-(3-Aminopropyl)agmatine <=> NADPH + H+ + 5-Aminopentanoate + Propanoylagmatine

12484. R7946
   NADP+|NADP|Nicotinamideadenine dinucleotide phosphate|beta-Nicotinamideadenine dinucleotide phosphate|TPN|Triphosphopyridinenucleotide| + alpha-N-Peptidyl-L-glutamate + N1-(3-Aminopropyl)agmatine <=> NADPH + H+ + Propanoylagmatine + alpha-N-Peptidyl-L-glutamine

12485. R7947
   NADP+|NADP|Nicotinamideadenine dinucleotide phosphate|beta-Nicotinamideadenine dinucleotide phosphate|TPN|Triphosphopyridinenucleotide| + Vulgaxanthin-II + N1-(3-Aminopropyl)agmatine <=> NADPH + H+ + Propanoylagmatine + Vulgaxanthin-I

12486. R7948
   NADP+|NADP|Nicotinamideadenine dinucleotide phosphate|beta-Nicotinamideadenine dinucleotide phosphate|TPN|Triphosphopyridinenucleotide| + (5-L-Glutamyl)-L-glutamate + N1-(3-Aminopropyl)agmatine <=> NADPH + H+ + Propanoylagmatine + (5-L-Glutamyl)-L-glutamine

12487. R7949
   NADP+|NADP|Nicotinamideadenine dinucleotide phosphate|beta-Nicotinamideadenine dinucleotide phosphate|TPN|Triphosphopyridinenucleotide| + Pregnanolone + N1-(3-Aminopropyl)agmatine <=> NADPH + H+ + Propanoylagmatine + Funtumine